One subsystem of AGORA2 Sarcina nov ERR2221381, a genome-scale metabolic model of Sarcina nov ERR2221381, version 2.01: 7 reactions and 5 genes.

1. Formate Dehydrogenase, EC 1.2.1.2
   Formate + NAD+ => CO2 + NADH  (cytosol)
   Genes: ERR2221381.contigs.RAST.CDS.3048

2. Glycolate oxidase, EC 1.1.3.15
   glycolate + O2 => glyoxylate + Hydrogen peroxide  (cytosol)
   Genes: ERR2221381.contigs.RAST.CDS.1276 and unknown gene

3. Glyoxylate Oxidase
   glyoxylate + H2O + NAD+ => 2 H+ + NADH + oxalate(2-)  (cytosol)
   Genes: ERR2221381.contigs.RAST.CDS.2943

4. Glycolate oxidase, EC 1.1.3.15
   glycolate + Ubiquinone-8 => glyoxylate + Ubiquinol-8  (cytosol)
   Genes: unknown gene and ERR2221381.contigs.RAST.CDS.1276 and unknown gene

5. Glycolate oxidase, EC 1.1.3.15
   glycolate + Menaquinone 8 => glyoxylate + Menaquinol 8  (cytosol)
   Genes: ERR2221381.contigs.RAST.CDS.1276 and unknown genes

6. Glycolate oxidase, EC 1.1.3.15
   2-Demethylmenaquinone 8 + glycolate => 2-Demethylmenaquinol 8 + glyoxylate  (cytosol)
   Genes: unknown gene and ERR2221381.contigs.RAST.CDS.1276 and unknown gene

7. L(+)-tartrate dehydratase, EC 4.2.1.32
   L-tartrate => H2O + Oxaloacetate  (cytosol)
   Genes: ERR2221381.contigs.RAST.CDS.2702 or ERR2221381.contigs.RAST.CDS.2701

Genes: ERR2221381.contigs.RAST.CDS.3048, ERR2221381.contigs.RAST.CDS.2943, ERR2221381.contigs.RAST.CDS.1276, ERR2221381.contigs.RAST.CDS.2702, ERR2221381.contigs.RAST.CDS.2701

Subsystem: Glyoxylate and dicarboxylate metabolism